Histidine metabolism in Streptococcus agalactiae GB00202
Subsystem of AGORA2 Streptococcus agalactiae GB00202, a genome-scale metabolic model of Streptococcus agalactiae GB00202, version 2.01. It holds 13 reactions and 5 genes.

- ATP + 5-Phospho-alpha-D-ribose 1-diphosphate -> Diphosphate + 1-(5-Phosphoribosyl)-ATP in the cytosol. ATP phosphoribosyltransferase (EC 2.4.2.17), no gene assigned.
- H2O + 1-(5-Phosphoribosyl)-ATP -> H+ + Diphosphate + 1-(5-Phosphoribosyl)-AMP in the cytosol. phosphoribosyl-ATP pyrophosphatase (EC 3.6.1.31), no gene assigned.
- H2O + 1-(5-Phosphoribosyl)-AMP -> 1-(5-Phosphoribosyl)-5-[(5-phosphoribosylamino)methylideneamino]imidazole-4-carboxamide in the cytosol. phosphoribosyl-AMP cyclohydrolase (EC 3.5.4.19), no gene assigned.
- 1-(5-Phosphoribosyl)-5-[(5-phosphoribosylamino)methylideneamino]imidazole-4-carboxamide <-> 5-[(5-phospho-1-deoxyribulos-1-ylamino)methylideneamino]-1-(5-phosphoribosyl)imidazole-4-carboxamide in the cytosol. 1-(5-phosphoribosyl)-5-[(5-phosphoribosylamino)methylideneamino)imidazole-4-carboxamide isomerase (EC 5.3.1.16), no gene assigned.
- L-glutamine + 5-[(5-phospho-1-deoxyribulos-1-ylamino)methylideneamino]-1-(5-phosphoribosyl)imidazole-4-carboxamide -> 5-Amino-1-(5-Phospho-D-ribosyl)imidazole-4-carboxamide + D-erythro-1-(Imidazol-4-yl)glycerol 3-phosphate + L-glutamate + H+ in the cytosol. Imidazole-glycerol-3-phosphate synthase (EC 2.4.2.-), no gene assigned.
- D-erythro-1-(Imidazol-4-yl)glycerol 3-phosphate -> H2O + 3-(Imidazol-4-yl)-2-oxopropyl phosphate in the cytosol. imidazoleglycerol-phosphate dehydratase (EC 4.2.1.19), no gene assigned.
- 2-Oxoglutarate + L-Histidinol phosphate <-> L-glutamate + 3-(Imidazol-4-yl)-2-oxopropyl phosphate in the cytosol. Histidinol-phosphate aminotransferase (EC 2.6.1.9), no gene assigned.
- N-Formimidoyl-L-glutamate + H2O + H+ -> Formamide + L-glutamate in the cytosol. formimidoylglutamase (EC 3.5.3.8), encoded by SAG0315_RS110755.
- H2O + L-Histidinol phosphate -> L-Histidinol + phosphate in the cytosol. histidinol-phosphatase (EC 3.1.3.15), no gene assigned.
- H2O + L-Histidinol + 2 NAD+ -> 3 H+ + L-histidine + 2 NADH in the cytosol. histidinol dehydrogenase (EC 1.1.1.23), no gene assigned.
- H+ + L-histidine -> CO2 + Histamine in the cytosol. Histidine Decarboxylase (EC 4.1.1.22, 4.1.1.28), encoded by SAG0315_RS112380 or WP_000019267.1.
- H2O + imidazole-4-acetaldehyde + NAD+ -> 2 H+ + imidazol-4-ylacetate + NADH in the cytosol. Imidazole Acetaldeyde Dehydrogenase (EC 1.2.1.3), encoded by WP_000323650.1.
- H2O + N-Formyl-L-aspartate <-> L-aspartate + Formate in the cytosol. N-Formyl-L-aspartate amidohydrolase, encoded by SAG0315_RS117810.